AGORA 1.03 Campylobacter lari RM2100: CoA synthesis
Organism: Campylobacter lari RM2100
11 reactions and 8 genes.

reaction | equation | compartment | EC | gene rule | PMID
ACPS1: acyl-carrier protein synthase | apoprotein + CoA => acyl carrier protein + H+ + adenosine 3,5-bismonophosphate(4-) | cytosol | 2.7.8.7 | g.726.peg.353 | -
2DHPL: 2 dehydropantoate formaldehyde lyase 3 methyl 2 oxobutanoate forming | 2-Dehydropantoate <=> 3-methyl-2-oxobutanoate + formaldehyde | cytosol | - | g.726.peg.1239 | -
MOHMT: 3-methyl-2-oxobutanoate hydroxymethyltransferase | 3-methyl-2-oxobutanoate + H2O + 5,10-Methylenetetrahydrofolate => 2-Dehydropantoate + 5,6,7,8-Tetrahydrofolate | cytosol | 2.1.2.11 | g.726.peg.1239 | -
DPRr: 2 dehydropantoate 2 reductase | 2-Dehydropantoate + H+ + NADPH <=> NADP+ + (R)-Pantoate | cytosol | - | g.726.peg.1184 | -
PANTS: pantothenate synthase | beta-alanine + ATP + (R)-Pantoate => AMP + H+ + (R)-Pantothenate + Diphosphate | cytosol | 6.3.2.1 | unknown gene | -
PNTK: Pantothenate Kinase | ATP + (R)-Pantothenate => D-4-Phosphopantothenate + ADP + H+ | cytosol | 2.7.1.33 | 306263.1.peg.1525 | -
PPNCL3: Phosphopantothenate-Cysteine Ligase | D-4-Phosphopantothenate + ATP + L-cysteine => N-((R)-4-Phosphopantothenoyl)-L-cysteine + AMP + H+ + Diphosphate | cytosol | 6.3.2, 6.3.2.5 | 306263.1.peg.249 | -
PPCDC: Phosphopantothenoylcysteine Decarboxylase | N-((R)-4-Phosphopantothenoyl)-L-cysteine + H+ => CO2 + Pantetheine 4-phosphate | cytosol | 4.1.1.36 | 306263.1.peg.249 | -
PTPAT: Phosphopantetheine Adenylyltransferase (Ec 2.7.7.3) | ATP + H+ + Pantetheine 4-phosphate => Dephospho-CoA + Diphosphate | cytosol | - | 306263.1.peg.945 | -
DPCOAK: Dephospho Coenzyme A Kinase | ATP + Dephospho-CoA => ADP + CoA + H+ | cytosol | 2.7.1.24 | 306263.1.peg.1454 | -
r0671: (R)-4-Phosphopantothenate:L-Cysteine Ligase Ec:6.3.2.5 | D-4-Phosphopantothenate + CTP + L-cysteine => N-((R)-4-Phosphopantothenoyl)-L-cysteine + CMP + H+ + Diphosphate | cytosol | - | g.726.peg.1269 | -

Genes: g.726.peg.1239, g.726.peg.353, 306263.1.peg.1454, g.726.peg.1184, 306263.1.peg.1525, 306263.1.peg.249, 306263.1.peg.945, g.726.peg.1269